One subsystem of 1776.13 (emmamglass/ProbioticsAndWomensHealth), a genome-scale metabolic model of Mycolicibacterium flavescens: 8 reactions and 34 genes.
The model file names no subsystems; reactions are grouped by the subsystem or pathway that their identifiers have in BiGG, VMH, KEGG or MetaCyc, so a group may be only a fragment of its pathway.
The model names genes by KEGG entries, such as bbt:BBta_4737. These are probably homologs, not this organism's own genes.

1. alkanesulfonate, reduced-FMN:oxygen oxidoreductase, EC 1.14.14.5
   Alkanesulfonate + O2 + FMNH2 <=> FMN + Sulfite + RCHO + H2O  (cytosol)
   Genes: bbt:BBta_4737 or ret:RHE_PB00125 or ncn:BZZ01_32185 or ncn:BZZ01_32070 or pswu:SY83_12095 or cig:E7741_14315 or toq:HCG51_03675 or toq:HCG51_03990 or non:NOS3756_51540 or calo:Cal7507_1273 or dgo:DGo_PA0157 or mrh:MycrhN_3924 or pam:PANA_1376 or ava:Ava_0106 or slc:SL103_22690 or calo:Cal7507_0667 or bic:LMTR13_01200 or mmc:Mmcs_0890 or bra:BRADO4512

2. thiosulfate:cyanide sulfurtranserase, EC 2.8.1.1
   HCN + H2S2O3 <=> Thiocyanate + H+ + Sulfite  (cytosol)
   Genes: mvq:MYVA_1425 or mphl:MPHLCCUG_01176 or mphl:MPHLCCUG_00711 or rop:ROP_30000

3. Sulfite oxidase, EC 1.8.3.1
   H2O + O2 + Sulfite => H2O2 + Sulfate + H+  (cytosol)
   Genes: plh:VT85_12300

4. Sulfite Reductase (Ferredoxin), EC 1.8.7.1
   6 H+ + Sulfite + 6 Reducedferredoxin <=> 3 H2O + H2S + 6 Oxidizedferredoxin  (cytosol)
   Genes: msa:Mycsm_04103

5. Phosphoadenylyl-Sulfate Reductase (Thioredoxin), EC 1.8.4.8
   3-phosphoadenylylsulfate + trdrd <=> Adenosine 3-5-bisphosphate + H+ + Sulfite + trdox  (cytosol)
   Genes: mphl:MPHLCCUG_03501

6. thiosulfate:6-decylubiquinone oxidoreductase, EC 1.8.5.2
   Decylubiquinone + 2 H2S2O3 <=> Decylubiquinol + Tetrathionate  (cytosol)
   Genes: clg:Calag_1231 or plak:A1s21155_01840

7. 3'-Phospho-5'-Adenylyl Sulfate 3'-Phosphohydrolase, EC 3.1.3.7
   H2O + 3-phosphoadenylylsulfate => Phosphate + APS  (cytosol)
   Genes: mrh:MycrhN_5671 or rhw:BFN03_11390 or mmc:Mmcs_2084 or mphl:MPHLCCUG_03254 or mrh:MycrhN_3779

8. dimethyl sulfide:menaquinone oxidoreductase, EC 1.8.5.3
   Methyl sulfide + H2O + mql7 <=> DMSO + Menaquinol  (cytosol)
   Genes: btra:F544_11160

Genes: bbt:BBta_4737, ret:RHE_PB00125, ncn:BZZ01_32185, ncn:BZZ01_32070, pswu:SY83_12095, cig:E7741_14315, toq:HCG51_03675, toq:HCG51_03990, non:NOS3756_51540, calo:Cal7507_1273, dgo:DGo_PA0157, mrh:MycrhN_3924, pam:PANA_1376, ava:Ava_0106, slc:SL103_22690, calo:Cal7507_0667, bic:LMTR13_01200, mmc:Mmcs_0890, bra:BRADO4512, clg:Calag_1231, plak:A1s21155_01840, mrh:MycrhN_5671, rhw:BFN03_11390, mmc:Mmcs_2084, mphl:MPHLCCUG_03254, mrh:MycrhN_3779, mvq:MYVA_1425, mphl:MPHLCCUG_01176, mphl:MPHLCCUG_00711, rop:ROP_30000, plh:VT85_12300, msa:Mycsm_04103, btra:F544_11160, mphl:MPHLCCUG_03501

Subsystem: Sulfur metabolism